Thiamine metabolism in Anabaena sp. 90
Subsystem of Anabaena_sp__90_net_KBase_model (jackmeersman/ComputationalBiologyResearch), a genome-scale metabolic model of Anabaena sp. 90. It holds 7 reactions and 7 genes.
The model file names no subsystems; reactions are grouped by the subsystem or pathway that their identifiers have in BiGG, VMH, KEGG or MetaCyc, so a group may be only a fragment of its pathway.

1. glycine oxidase, EC 1.4.3.19
   Glycine -> 3 H+ + Iminoglycine  (cytosol_0)
   Genes: kb|g.26751.CDS.4483

2. Thiamin hydrolase, EC 3.5.99.2
   H2O + Thiamin -> H+ + Toxopyrimidine + 4-Methyl-5--2-hydroxyethyl-thiazole  (cytosol_0)
   Genes: kb|g.26751.CDS.653

3. ATP:4-amino-5-hydroxymethyl-2-methylpyrimidine 5-phosphotransferase, EC 2.7.1.49
   ATP + Toxopyrimidine <-> ADP + H+ + 4-Amino-5-phosphomethyl-2-methylpyrimidine  (cytosol_0)
   Genes: kb|g.26751.CDS.5297

4. ATP:4-amino-2-methyl-5-phosphomethylpyrimidine phosphotransferase, EC 2.7.4.7
   ATP + H+ + 4-Amino-5-phosphomethyl-2-methylpyrimidine <-> ADP + 4-Amino-2-methyl-5-diphosphomethylpyrimidine  (cytosol_0)
   Genes: kb|g.26751.CDS.5297

5. 2 methyl 4 amino 5 hydroxymethylpyrimidine diphosphate 4 methyl 5 2 phosphoethyl thiazole 2 methyl 4 aminopyridine 5 methenyltransferase, EC 2.5.1.3
   4-Methyl-5--2-phosphoethyl-thiazole + 4-Amino-2-methyl-5-diphosphomethylpyrimidine <-> PPi + Thiamine phosphate  (cytosol_0)
   Genes: kb|g.26751.CDS.1435 or kb|g.26751.CDS.982

6. ATP:thiamin-phosphate phosphotransferase, EC 2.7.4.16
   ATP + H+ + Thiamine phosphate <-> ADP + TPP  (cytosol_0)
   Genes: kb|g.26751.CDS.2346

7. 1-Deoxy-D-xylulose-5-phosphate pyruvate-lyase (carboxylating), EC 2.2.1.7
   Pyruvate + H+ + Glyceraldehyde3-phosphate -> CO2 + 1-deoxy-D-xylulose5-phosphate  (cytosol_0)
   Genes: kb|g.26751.CDS.2977

Genes: kb|g.26751.CDS.1435, kb|g.26751.CDS.982, kb|g.26751.CDS.5297, kb|g.26751.CDS.4483, kb|g.26751.CDS.653, kb|g.26751.CDS.2977, kb|g.26751.CDS.2346